Cardiolipin Biosynthesis CL(i-12:0/i-17:0/a-15:0/i-14:0) (SMP0052722, PW053630)

Organism: Homo sapiens
Category: Disease

Steps
1. NADH + Dihydroxyacetone phosphate + Hydrogen Ion => NAD + Glycerol 3-phosphate; enzyme: Glycerol-3-phosphate dehydrogenase [NAD(+)], cytoplasmic (GPD1)
2. Isododecanoyl-CoA + Glycerol 3-phosphate => Coenzyme A + LPA(i-12:0/0:0); enzyme: Glycerol-3-phosphate acyltransferase 1, mitochondrial (GPAM)
3. LPA(i-12:0/0:0) + Isoheptadecanoyl-CoA => Coenzyme A + PA(i-12:0/i-17:0); enzyme: 1-acyl-sn-glycerol-3-phosphate acyltransferase epsilon (AGPAT5)
4. Cytidine triphosphate + PA(i-12:0/i-17:0) => CDP-DG(i-12:0/i-17:0) + Pyrophosphate; enzyme: Phosphatidate cytidylyltransferase 2 (CDS2); EC 2.7.7.41
5. CDP-DG(i-12:0/i-17:0) + Glycerol 3-phosphate => Cytidine monophosphate + PGP(i-12:0/i-17:0); enzyme: CDP-diacylglycerol--glycerol-3-phosphate 3-phosphatidyltransferase, mitochondrial (PGS1); EC 2.7.8.5
6. PGP(i-12:0/i-17:0) + Water => PG(i-12:0/i-17:0) + Phosphate; enzyme: Phosphatidylglycerophosphatase and protein-tyrosine phosphatase 1 (PTPMT1)
7. CDP-DG(a-15:0/i-14:0) + PG(i-12:0/i-17:0) => Cytidine monophosphate + CL(i-12:0/i-17:0/a-15:0/i-14:0); enzyme: Cardiolipin synthase (CRLS1)

Linked pathways
Glycolysis via Dihydroxyacetone phosphate

Proteins
Phosphatidate cytidylyltransferase 2 (CDS2, O95674); Cardiolipin synthase (CRLS1, Q9UJA2); CDP-diacylglycerol--glycerol-3-phosphate 3-phosphatidyltransferase, mitochondrial (PGS1, Q32NB8); Glycerol-3-phosphate acyltransferase 1, mitochondrial (GPAM, Q9HCL2); Glycerol-3-phosphate dehydrogenase [NAD(+)], cytoplasmic (GPD1, P21695); Phosphatidylglycerophosphatase and protein-tyrosine phosphatase 1 (PTPMT1, Q8WUK0); 1-acyl-sn-glycerol-3-phosphate acyltransferase epsilon (AGPAT5, Q9NUQ2)

Metabolites
CDP-DG(a-15:0/i-14:0); CDP-DG(i-12:0/i-17:0); CL(i-12:0/i-17:0/a-15:0/i-14:0); Coenzyme A; Cytidine monophosphate; Cytidine triphosphate; Dihydroxyacetone phosphate; Glycerol 3-phosphate; Hydrogen Ion; Isododecanoyl-CoA; Isoheptadecanoyl-CoA; LPA(i-12:0/0:0); NAD; NADH; PA(i-12:0/i-17:0); PG(i-12:0/i-17:0); PGP(i-12:0/i-17:0); Phosphate; Pyrophosphate; Water

Summary
Cardiolipin (CL) is an important component of the inner mitochondrial membrane where it constitutes about 20% of the total lipid composition. It is essential for the optimal function of numerous enzymes that are involved in mitochondrial energy metabolism. (Wikipedia) Cardiolipin biosynthesis occurs mainly in the mitochondria, but there also exists an alternative synthesis route for CDP-diacylglycerol that takes place in the endoplasmic reticulum. This second route may supplement this pathway. All membrane-localized enzymes are coloured dark green in the image. First, dihydroxyacetone phosphate (or glycerone phosphate) from glycolysis is used by the cytosolic enzyme glycerol-3-phosphate dehydrogenase [NAD(+)] to synthesize sn-glycerol 3-phosphate. Second, the mitochondrial outer membrane enzyme glycerol-3-phosphate acyltransferase esterifies an acyl-group to the sn-1 position of sn-glycerol 3-phosphate to form 1-acyl-sn-glycerol 3-phosphate (lysophosphatidic acid or LPA). Third, the enzyme 1-acyl-sn-glycerol-3-phosphate acyltransferase converts LPA into phosphatidic acid (PA or 1,2-diacyl-sn-glycerol 3-phosphate) by esterifying an acyl-group to the sn-2 position of the glycerol backbone. PA is then transferred to the inner mitochondrial membrane to continue cardiolipin synthesis. Fourth, magnesium-dependent phosphatidate cytidylyltransferase catalyzes the conversion of PA into CDP-diacylglycerol. Fifth, CDP-diacylglycerol--glycerol-3-phosphate 3-phosphatidyltransferase synthesizes phosphatidylglycerophosphate (PGP). Sixth, phosphatidylglycerophosphatase and protein-tyrosine phosphatase dephosphorylates PGP to form phosphatidylglycerol (PG). Last, cardiolipin synthase catalyzes the synthesis of cardiolipin by transferring a phosphatidyl group from a second CDP-diacylglycerol to PG. It requires a divalent metal cation cofactor. Newly synthesized cardiolipins undergo remodeling, a process carried out by the enzyme tafazzin. A mutated tafazzin gene disrupts this post-synthetic remodeling and causes Barth syndrome (BTHS), an X-linked human disease (PMID: 16973164). BTHS patients seem to lack acyl specificity and consequently, many potential cardiolipin species can exist (PMID: 16226238).

References
PMID 16678169, PMID 21173190, PMID 22409430, PMID 18238778, PMID 16460752, PMID 24549054, PMID 7772607, PMID 14702039, PMID 17974005